One subsystem of Lactobacillus paracasei subsp. paracasei Lpp219 (Tjmoutinho/Lactobacillus), a genome-scale metabolic model of Lacticaseibacillus paracasei subsp. paracasei Lpp219: 3 reactions and 3 genes.
The model file names no subsystems; reactions are grouped by the subsystem or pathway that their identifiers have in BiGG, VMH, KEGG or MetaCyc, so a group may be only a fragment of its pathway.

1. galactarate hydro-lyase (5-dehydro-4-deoxy-D-glucarate-forming), EC 4.2.1.42
   D-Mucic acid -> H2O + 5-Dehydro-4-deoxy-D-glucarate  (cytosol)
   Genes: 1256196_._3_._peg_._2142

2. L-ascorbate 6-phosphate lactonase, EC 3.1.1.-
   H2O + L-Ascorbate 6-phosphate -> 3-keto-L-gulonate-6-phosphate  (cytosol)
   Genes: 1256196_._3_._peg_._242

3. rxn07493, EC 2.7.7.-, 2.7.7.69
   Phosphate + H+ + GDP-L-galactose <-> GDP + L-Galactose 1-phosphate  (cytosol)
   Genes: 1256196_._3_._peg_._2090

Genes: 1256196_._3_._peg_._2142, 1256196_._3_._peg_._242, 1256196_._3_._peg_._2090

Subsystem: Ascorbate and aldarate metabolism